A KEGG organism pathway
Organism: Bartonella sp. WD16.2 (Prokaryotes > Bacteria > Alphaproteobacteria > Bartonella)
Projected from a reference pathway through KEGG orthologs, so not all of it need apply to this organism.

Reaction sequence 1:
(1) D-Fructose 6-phosphate => D-Glucosamine 6-phosphate. L-Glutamine + D-Fructose 6-phosphate <=> L-Glutamate + D-Glucosamine 6-phosphate (R00768, EC 2.6.1.16). Catalysed by glutamine---fructose-6-phosphate transaminase (isomerizing): BWD162_007540.
(2) D-Glucosamine 6-phosphate => alpha-D-Glucosamine 1-phosphate. alpha-D-Glucosamine 1-phosphate <=> D-Glucosamine 6-phosphate (R02060, EC 5.4.2.10). Catalysed by phosphoglucosamine mutase: BWD162_013120.
(3) alpha-D-Glucosamine 1-phosphate => N-Acetyl-alpha-D-glucosamine 1-phosphate. Acetyl-CoA + alpha-D-Glucosamine 1-phosphate <=> CoA + N-Acetyl-alpha-D-glucosamine 1-phosphate (R05332, EC 2.3.1.157). Catalysed by bifunctional UDP-N-acetylglucosamine pyrophosphorylase / glucosamine-1-phosphate N-acetyltransferase: BWD162_007550.
(4) N-Acetyl-alpha-D-glucosamine 1-phosphate => UDP-N-acetyl-alpha-D-glucosamine. UTP + N-Acetyl-alpha-D-glucosamine 1-phosphate <=> Diphosphate + UDP-N-acetyl-alpha-D-glucosamine (R00416, EC 2.7.7.23). Catalysed by bifunctional UDP-N-acetylglucosamine pyrophosphorylase / glucosamine-1-phosphate N-acetyltransferase: BWD162_007550.
(5) UDP-N-acetyl-alpha-D-glucosamine => UDP-N-acetyl-3-(1-carboxyvinyl)-D-glucosamine. Phosphoenolpyruvate + UDP-N-acetyl-alpha-D-glucosamine <=> UDP-N-acetyl-3-(1-carboxyvinyl)-D-glucosamine + Orthophosphate (R00660, EC 2.5.1.7). Catalysed by UDP-N-acetylglucosamine 1-carboxyvinyltransferase: BWD162_012910.
(6) UDP-N-acetyl-3-(1-carboxyvinyl)-D-glucosamine => UDP-N-acetylmuramate. UDP-N-acetylmuramate + NAD+ <=> UDP-N-acetyl-3-(1-carboxyvinyl)-D-glucosamine + NADH + H+ (R03191, EC 1.3.1.98). Catalysed by UDP-N-acetylmuramate dehydrogenase: BWD162_009190. Alternatively: UDP-N-acetylmuramate + NADP+ <=> UDP-N-acetyl-3-(1-carboxyvinyl)-D-glucosamine + NADPH + H+ (R03192, EC 1.3.1.98). Catalysed by UDP-N-acetylmuramate dehydrogenase: BWD162_009190.

Reaction sequence 2 (genes listed for only part of it):
(1) D-Ribulose 5-phosphate => D-Arabinose 5-phosphate. D-Arabinose 5-phosphate <=> D-Ribulose 5-phosphate (R01530, EC 5.3.1.13). Catalysed by arabinose-5-phosphate isomerase: BWD162_001840.
(2) D-Arabinose 5-phosphate => 3-Deoxy-D-manno-octulosonate 8-phosphate. 3-Deoxy-D-manno-octulosonate 8-phosphate + Orthophosphate <=> Phosphoenolpyruvate + D-Arabinose 5-phosphate + H2O (R03254, EC 2.5.1.55). Catalysed by 2-dehydro-3-deoxyphosphooctonate aldolase (KDO 8-P synthase): BWD162_003790.
(3) 3-Deoxy-D-manno-octulosonate 8-phosphate => 3-Deoxy-D-manno-octulosonate. Reaction R03350. No gene is listed for this step.
(4) 3-Deoxy-D-manno-octulosonate => CMP-3-deoxy-D-manno-octulosonate. CTP + 3-Deoxy-D-manno-octulosonate <=> Diphosphate + CMP-3-deoxy-D-manno-octulosonate (R03351, EC 2.7.7.38). Catalysed by 3-deoxy-manno-octulosonate cytidylyltransferase (CMP-KDO synthetase): BWD162_000470.

Reaction sequence 3 (genes listed for only part of it):
(1) alpha-D-Glucose => alpha-D-Glucose 6-phosphate. Reaction R01786 or R02189. No gene is listed for this step.
(2) alpha-D-Glucose 6-phosphate => D-Glucose 1-phosphate. D-Glucose 1-phosphate <=> alpha-D-Glucose 6-phosphate (R00959, EC 5.4.2.2). Catalysed by phosphoglucomutase: BWD162_012420.
(3) D-Glucose 1-phosphate => UDP-glucose. UTP + D-Glucose 1-phosphate <=> Diphosphate + UDP-glucose (R00289, EC 2.7.7.9). Catalysed by UTP--glucose-1-phosphate uridylyltransferase: BWD162_001830.

Further reactions:
- UDP-2-acetamido-2-deoxy-alpha-D-ribo-hex-3-uluronate => UDP-2-acetamido-3-amino-2,3-dideoxy-alpha-D-glucuronate. UDP-2-acetamido-2-deoxy-alpha-D-ribo-hex-3-uluronate + L-Glutamate <=> UDP-2-acetamido-3-amino-2,3-dideoxy-alpha-D-glucuronate + 2-Oxoglutarate (R10141, EC 2.6.1.98). Catalysed by UDP-2-acetamido-2-deoxy-ribo-hexuluronate aminotransferase: BWD162_009890.
- N-Acetylmuramate => N-Acetylmuramic acid alpha-1-phosphate. N-Acetylmuramate + ATP <=> N-Acetylmuramic acid alpha-1-phosphate + ADP (R11024, EC 2.7.1.221). Catalysed by N-acetylmuramate 1-kinase: BWD162_015040.
- alpha-D-Glucose 6-phosphate <=> D-Fructose 6-phosphate (R13199, EC 5.3.1.9). Catalysed by glucose-6-phosphate isomerase: BWD162_001440.
- N-Acetyl-D-glucosamine => N-Acetyl-alpha-D-glucosamine 1-phosphate. N-Acetyl-D-glucosamine + ATP <=> N-Acetyl-alpha-D-glucosamine 1-phosphate + ADP (R08968, EC 2.7.1.162, 2.7.1.-). Catalysed by N-acetylmuramate 1-kinase: BWD162_015040.

Name of this pathway: Biosynthesis of nucleotide sugars - Bartonella sp. WD16.2
KEGG pathway barw01250
Class: Pathway map

Modules complete in this genome:
- UDP-GlcNAc biosynthesis, prokaryotes, Fru-6P => UDP-GlcNAc (M00909)
- UDP-MurNAc biosynthesis, Fru-6P => UDP-MurNAc (M00995)
